AGORA2 Clostridium perfringens C str JGS1495: Folate metabolism
Organism: Clostridium perfringens C str JGS1495
28 reactions and 30 genes.

1. 4-amino-4-deoxychorismate synthase, EC 2.6.1.85
   chorismate + L-glutamine -> 4-amino-4-deoxychorismate + L-glutamate  (cytosol)
   Genes: CPC_RS01580 or CPC_RS01575
   MetaNetX MNXR30623

2. 4-aminobenzoate synthase, EC 4.1.3.38
   4-amino-4-deoxychorismate -> 4-Aminobenzoate + proton + Pyruvate  (cytosol)
   Genes: CPC_RS01570
   MetaNetX MNXR467

3. dihydropteroate synthase, EC 2.5.1.15
   2-Amino-4-hydroxy-6-hydroxymethyl-7,8-dihydropteridine + 4-Aminobenzoate -> Dihydropteroate + Water  (cytosol)
   Genes: (WP_003448926.1 or CPC_RS01555) or WP_003452923.1
   MetaNetX MNXR1587

4. dihydrofolate synthase, EC 6.3.2.12
   ATP + Dihydropteroate + L-glutamate -> ADP + 7,8-Dihydrofolate + proton + hydrogenphosphate  (cytosol)
   Genes: (WP_042259074.1 or CPC_RS08330) and CPC_RS08330
   MetaNetX MNXR32670

5. dihydrofolate reductase, EC 1.5.1.3
   7,8-Dihydrofolate + Nicotinamide adenine dinucleotide phosphate <-> Folate + Nicotinamide adenine dinucleotide phosphate - reduced  (cytosol)
   Genes: CPC_RS06945
   MetaNetX MNXR2269

6. Dihydrofolate Reductase, EC 1.5.1.3
   7,8-Dihydrofolate + proton + Nicotinamide adenine dinucleotide phosphate - reduced <-> Nicotinamide adenine dinucleotide phosphate + 5,6,7,8-Tetrahydrofolate  (cytosol)
   Genes: CPC_RS06945
   Rhea 15012; KEGG R00939; MetaNetX MNXR97401

7. 5-Formyltetrahydrofolate:L-glutamate N-formiminotransferase
   5-formyltetrahydrofolate(2-) + L-glutamate <-> proton + N-Formyl-L-glutamate + 5,6,7,8-Tetrahydrofolate  (cytosol)
   Genes: CPC_RS02885 or WP_004455788.1

8. TetrahydrofolateL-glutamate gamma-ligase (ADP-forming), EC 6.3.2.17
   ATP + L-glutamate + 5,6,7,8-Tetrahydrofolate -> ADP + proton + hydrogenphosphate + Tetrahydrofolyl-[Glu](2)  (cytosol)
   Genes: (CPC_RS08330 or WP_042259074.1) and CPC_RS08330
   MetaNetX MNXR82872

9. Formate-Tetrahydrofolate Ligase, EC 6.3.2.17
   ATP + Formate + 5,6,7,8-Tetrahydrofolate -> 10-Formyltetrahydrofolate + ADP + hydrogenphosphate  (cytosol)
   Genes: CPC_RS05545 or WP_003450341.1
   MetaNetX MNXR2319

10. Folylpolyglutamate Synthetase (10Fthf), EC 6.3.2.17
   10-Formyltetrahydrofolate + ATP + 4 L-glutamate -> 10-formyltetrahydrofolate-[Glu](5) + ADP + 3 Water + proton + hydrogenphosphate  (cytosol)
   Genes: CPC_RS08330 and (WP_042259074.1 or CPC_RS08330)
   MetaNetX MNXR81305

11. Methenyltetrahydrofolate Cyclohydrolase, EC 3.5.4.9
   Water + 5,10-Methenyltetrahydrofolate <-> 10-Formyltetrahydrofolate + proton  (cytosol)
   Genes: (CPC_RS05545 or WP_003450341.1) or (CPC_RS08810 and (CPC_RS08810 or WP_003451124.1))
   Rhea 23703; KEGG R01655; MetaNetX MNXR101748

12. Glutamate formiminotransferase (EC 2.1.2.5) @ Glutamate formyltransferase
   5-Formiminotetrahydrofolate + L-glutamate <-> N-Formimidoyl-L-glutamate + proton + 5,6,7,8-Tetrahydrofolate  (cytosol)
   Genes: CPC_RS02885 or WP_004455788.1
   MetaNetX MNXR32839

13. Glycine Cleavage System, EC 2.1.2.10
   Glycine + Nicotinamide adenine dinucleotide + 5,6,7,8-Tetrahydrofolate -> Carbon dioxide + 5,10-Methylenetetrahydrofolate + Nicotinamide adenine dinucleotide - reduced + Ammonium  (cytosol)
   Genes: CPC_RS12725 or WP_003457075.1
   MetaNetX MNXR83036

14. methylenetetrahydrofolate reductase NADPH2, EC 1.5.1.20
   5-Methyltetrahydrofolate + Nicotinamide adenine dinucleotide phosphate <-> 2 proton + 5,10-Methylenetetrahydrofolate + Nicotinamide adenine dinucleotide phosphate - reduced  (cytosol)
   Genes: CPC_RS16665
   MetaNetX MNXR3645

15. Methylenetetrahydrofolate Dehydrogenase (NADP), EC 1.5.1.5
   5,10-Methylenetetrahydrofolate + Nicotinamide adenine dinucleotide phosphate <-> 5,10-Methenyltetrahydrofolate + Nicotinamide adenine dinucleotide phosphate - reduced  (cytosol)
   Genes: (WP_003451124.1 or CPC_RS08810) and CPC_RS08810
   Rhea 22815; KEGG R01220; MetaNetX MNXR101749

16. aminomethyltransferase
   5-formyltetrahydrofolate(2-) + proton <-> Water + 5,10-Methenyltetrahydrofolate  (cytosol)
   Genes: CPC_RS12725 or WP_003457075.1
   MetaNetX MNXR2272

17. Formiminotetrahydrofolate Cyclodeaminase (Ec 4.3.1.4), EC 3.2.1.18
   5-Formiminotetrahydrofolate + 2 proton <-> 5,10-Methenyltetrahydrofolate + Ammonium  (cytosol)
   Genes: CPC_RS08585
   MetaNetX MNXR82885

18. rxn03005
   N2-Formyl-N1-(5-phospho-D-ribosyl)glycinamide + 2 proton + 5,6,7,8-Tetrahydrofolate <-> N1-(5-Phospho-D-ribosyl)glycinamide + Water + 5,10-Methenyltetrahydrofolate  (cytosol)
   Genes: WP_003457075.1 or CPC_RS12725

19. dihydropteroate synthase, EC 2.5.1.15
   2-Amino-4-hydroxy-6-hydroxymethyl-7,8-dihydropteridine diphosphate + 4-Aminobenzoate -> Dihydropteroate + Diphosphate  (cytosol)
   Genes: (CPC_RS01555 or WP_003448926.1) or WP_003452923.1
   MetaNetX MNXR69004

20. alkaline phosphatase (Dihydroneopterin), EC 3.1.3.1
   7,8-dihydroneopterin 3-triphosphate(4-) + 3 Water -> Dihydroneopterin + 2 proton + 3 hydrogenphosphate  (cytosol)
   Genes: (I6G60_RS07290 [WP_003449611.1] or WP_003452890.1 or WP_003454643.1 or WP_042260522.1) or CPC_RS01560
   MetaNetX MNXR603

21. dihydroneopterin aldolase, EC 4.1.2.25
   Dihydroneopterin -> 2-Amino-4-hydroxy-6-hydroxymethyl-7,8-dihydropteridine + glycolaldehyde  (cytosol)
   Genes: CPC_RS01550
   MetaNetX MNXR1567

22. 2-amino-4-hydroxy-6-hydroxymethyldihydropteridine diphosphokinase, EC 2.7.6.3
   2-Amino-4-hydroxy-6-hydroxymethyl-7,8-dihydropteridine + ATP -> 2-Amino-4-hydroxy-6-hydroxymethyl-7,8-dihydropteridine diphosphate + AMP + proton  (cytosol)
   Genes: CPC_RS01550 or WP_003448924.1
   MetaNetX MNXR55638

23. Meso-diaminopimelate D-dehydrogenase, EC 1.4.1.16
   meso-2,6-Diaminoheptanedioate + Water + Nicotinamide adenine dinucleotide phosphate <-> proton + L-2-Amino-6-oxopimelate + Nicotinamide adenine dinucleotide phosphate - reduced + Ammonium  (cytosol)
   Genes: WP_003452028.1
   MetaNetX MNXR93769

24. 5-Formethyltetrahydrofolate Cyclo-Ligase, EC 6.3.3.2
   5-formyltetrahydrofolate(2-) + ATP -> ADP + 5,10-Methenyltetrahydrofolate + hydrogenphosphate  (cytosol)
   Genes: CPC_RS15700 or WP_003454487.1
   Rhea 10491; KEGG R02301; MetaNetX MNXR99668

25. GTP 7, 8-8, 9-Dihydrolase, EC 3.5.4.16
   GTP + Water -> Formamidopyrimidine nucleoside triphosphate  (cytosol)
   Genes: CPC_RS01565
   MetaNetX MNXR2834

26. Formamidopyrimidine Nucleoside Triphosphate 7, 8-8, 9-Dihydrolase, EC 3.5.4.16
   Formamidopyrimidine nucleoside triphosphate + Water -> 2,5-Diaminopyrimidine nucleoside triphosphate + Formate + proton  (cytosol)
   Genes: CPC_RS01565
   MetaNetX MNXR85297

27. GTP 7, 8-8, 9-Dihydrolase, EC 3.5.4.16
   2,5-Diaminopyrimidine nucleoside triphosphate -> 2,5-Diamino-6-(5-triphosphoryl-3,4-trihydroxy-2-oxopentyl)- amino-4-oxopyrimidine  (cytosol)
   Genes: CPC_RS01565
   MetaNetX MNXR74388

28. 2-Amino-4-Hydroxy-6- (Erythro-1, 2, 3-Trihydroxypropyl) Dihydropteridine Triphosphate 7, 8-8, 9-Dihydrolase, EC 3.5.4.16
   7,8-dihydroneopterin 3-triphosphate(4-) + Water -> 2,5-Diamino-6-(5-triphosphoryl-3,4-trihydroxy-2-oxopentyl)- amino-4-oxopyrimidine  (cytosol)
   Genes: CPC_RS01565
   MetaNetX MNXR74304

Genes: CPC_RS02885, WP_004455788.1, CPC_RS01570, CPC_RS01580, CPC_RS01575, I6G60_RS07290, WP_003452890.1, WP_003454643.1, WP_042260522.1, CPC_RS01560, WP_003452028.1, CPC_RS06945, WP_042259074.1, CPC_RS08330, CPC_RS01550, WP_003448926.1, CPC_RS01555, WP_003452923.1, CPC_RS12725, WP_003457075.1, CPC_RS08585, CPC_RS15700, WP_003454487.1, CPC_RS05545, WP_003450341.1, WP_003448924.1, CPC_RS16665, CPC_RS08810, WP_003451124.1, CPC_RS01565